One subsystem of OptFlux repository model iLB1027_lipid, a genome-scale metabolic model of an organism that the file does not name: 1121 reactions and 6 genes (part 3 of 10).
The model file names no subsystems; reactions are grouped by the subsystem or pathway that their identifiers have in BiGG, VMH, KEGG or MetaCyc, so a group may be only a fragment of its pathway.

reaction | equation | compartment | EC | gene rule | PMID
Phospholipid: diacylglycerol acyltransferase (16:1(9Z)/20:4(5Z,8Z,11Z,14Z)/20:4(5Z,8Z,11Z,14Z)) | 1,2-Diacyl-sn-glycerol(16:1(9Z)/20:4(5Z,8Z,11Z,14Z)) + Phosphatidylcholine(18:1(9Z)/20:4(5Z,8Z,11Z,14Z)) → Triacylglycerol (16:1(9Z)/20:4(5Z,8Z,11Z,14Z)/20:4(5Z,8Z,11Z,14Z)) + 1-18:1(9Z)-2-lysophosphatidylcholine | cytoplasm | - | G_303064 | -
Phospholipid: diacylglycerol acyltransferase (18:1(9Z)/20:5(5Z,8Z,11Z,14Z,17Z)/20:5(5Z,8Z,11Z,14Z,17Z)) | Phosphatidylcholine(20:5(5Z,8Z,11Z,14Z,17Z)/20:5(5Z,8Z,11Z,14Z,17Z)) + 1,2-Diacyl-sn-glycerol(18:1(9Z)/20:5(5Z,8Z,11Z,14Z,17Z)) → 1-20:5(5Z,8Z,11Z,14Z,17Z)-2-lysophosphatidylcholine + Triacylglycerol (18:1(9Z)/20:5(5Z,8Z,11Z,14Z,17Z)/20:5(5Z,8Z,11Z,14Z,17Z)) | cytoplasm | - | G_303064 | -
Phospholipid: diacylglycerol acyltransferase (14:0/20:5(5Z,8Z,11Z,14Z,17Z)/22:6(4Z,7Z,10Z,13Z,16Z,19Z)) | 1,2-Diacyl-sn-glycerol(14:0/20:5(5Z,8Z,11Z,14Z,17Z)) + Phosphatidylethanolamine(22:6(4Z,7Z,10Z,13Z,16Z,19Z)/22:6(4Z,7Z,10Z,13Z,16Z,19Z)) → 1-22:6(4Z,7Z,10Z,13Z,16Z,19Z)-2-lysophosphatidylethanolamine + Triacylglycerol (14:0/20:5(5Z,8Z,11Z,14Z,17Z)/22:6(4Z,7Z,10Z,13Z,16Z,19Z)) | cytoplasm | - | G_303064 | -
Phospholipid: diacylglycerol acyltransferase (18:2(9Z,12Z)/16:0/16:1(9Z)) | Phosphatidylethanolamine(18:0/16:1(9Z)) + 1,2-Diacyl-sn-glycerol(18:2(9Z,12Z)/16:0) → Triacylglycerol (18:2(9Z,12Z)/16:0/16:1(9Z)) + 1-18:0-2-lysophosphatidylethanolamine | cytoplasm | - | G_303064 | -
Phospholipid: diacylglycerol acyltransferase (16:0/16:0/16:0) | Phosphatidylethanolamine(14:0/16:0) + 1,2-Diacyl-sn-glycerol(16:0/16:0) → Triacylglycerol (16:0/16:0/16:0) + 1-14:0-2-lysophosphatidylethanolamine | cytoplasm | - | G_303064 | -
Phospholipid: diacylglycerol acyltransferase (20:5(5Z,8Z,11Z,14Z,17Z)/20:5(5Z,8Z,11Z,14Z,17Z)/18:2(9Z,12Z)) | 1,2-Diacyl-sn-glycerol(20:5(5Z,8Z,11Z,14Z,17Z)/20:5(5Z,8Z,11Z,14Z,17Z)) + Phosphatidylcholine(16:1(9Z)/18:2(9Z,12Z)) → Triacylglycerol (20:5(5Z,8Z,11Z,14Z,17Z)/20:5(5Z,8Z,11Z,14Z,17Z)/18:2(9Z,12Z)) + 1-16:1(9Z)-2-lysophosphatidylcholine | cytoplasm | - | G_303064 | -
Phospholipid: diacylglycerol acyltransferase (14:0/20:5(5Z,8Z,11Z,14Z,17Z)/16:0) | 1,2-Diacyl-sn-glycerol(14:0/20:5(5Z,8Z,11Z,14Z,17Z)) + Phosphatidylcholine(16:0/16:0) → 1-16:0-2-lysophosphatidylcholine + Triacylglycerol (14:0/20:5(5Z,8Z,11Z,14Z,17Z)/16:0) | cytoplasm | - | G_303064 | -
Phospholipid: diacylglycerol acyltransferase (20:5(5Z,8Z,11Z,14Z,17Z)/20:5(5Z,8Z,11Z,14Z,17Z)/16:0) | 1,2-Diacyl-sn-glycerol(20:5(5Z,8Z,11Z,14Z,17Z)/20:5(5Z,8Z,11Z,14Z,17Z)) + Phosphatidylcholine(18:0/16:0) → Triacylglycerol (20:5(5Z,8Z,11Z,14Z,17Z)/20:5(5Z,8Z,11Z,14Z,17Z)/16:0) + 1-18:0-2-lysophosphatidylcholine | cytoplasm | - | G_303064 | -
Phospholipid: diacylglycerol acyltransferase (16:0/20:5(5Z,8Z,11Z,14Z,17Z)/20:5(5Z,8Z,11Z,14Z,17Z)) | 1,2-Diacyl-sn-glycerol(16:0/20:5(5Z,8Z,11Z,14Z,17Z)) + Phosphatidylethanolamine(16:0/20:5(5Z,8Z,11Z,14Z,17Z)) → Triacylglycerol (16:0/20:5(5Z,8Z,11Z,14Z,17Z)/20:5(5Z,8Z,11Z,14Z,17Z)) + 1-16:0-2-lysophosphatidylethanolamine | cytoplasm | - | G_303064 | -
Phospholipid: diacylglycerol acyltransferase (16:1(9Z)/20:5(5Z,8Z,11Z,14Z,17Z)/20:4(5Z,8Z,11Z,14Z)) | 1,2-Diacyl-sn-glycerol(16:1(9Z)/20:5(5Z,8Z,11Z,14Z,17Z)) + Phosphatidylethanolamine(14:0/20:4(5Z,8Z,11Z,14Z)) → Triacylglycerol (16:1(9Z)/20:5(5Z,8Z,11Z,14Z,17Z)/20:4(5Z,8Z,11Z,14Z)) + 1-14:0-2-lysophosphatidylethanolamine | cytoplasm | - | G_303064 | -
Phospholipid: diacylglycerol acyltransferase (18:1(9Z)/20:5(5Z,8Z,11Z,14Z,17Z)/22:6(4Z,7Z,10Z,13Z,16Z,19Z)) | Phosphatidylcholine(14:0/22:6(4Z,7Z,10Z,13Z,16Z,19Z)) + 1,2-Diacyl-sn-glycerol(18:1(9Z)/20:5(5Z,8Z,11Z,14Z,17Z)) → 1-14:0-2-lysophosphatidylcholine + Triacylglycerol (18:1(9Z)/20:5(5Z,8Z,11Z,14Z,17Z)/22:6(4Z,7Z,10Z,13Z,16Z,19Z)) | cytoplasm | - | G_303064 | -
Phospholipid: diacylglycerol acyltransferase (18:1(9Z)/20:5(5Z,8Z,11Z,14Z,17Z)/20:5(5Z,8Z,11Z,14Z,17Z)) | Phosphatidylethanolamine(16:0/20:5(5Z,8Z,11Z,14Z,17Z)) + 1,2-Diacyl-sn-glycerol(18:1(9Z)/20:5(5Z,8Z,11Z,14Z,17Z)) → Triacylglycerol (18:1(9Z)/20:5(5Z,8Z,11Z,14Z,17Z)/20:5(5Z,8Z,11Z,14Z,17Z)) + 1-16:0-2-lysophosphatidylethanolamine | cytoplasm | - | G_303064 | -
Phospholipid: diacylglycerol acyltransferase (16:1(9Z)/20:5(5Z,8Z,11Z,14Z,17Z)/18:2(9Z,12Z)) | 1,2-Diacyl-sn-glycerol(16:1(9Z)/20:5(5Z,8Z,11Z,14Z,17Z)) + Phosphatidylcholine(14:0/18:2(9Z,12Z)) → 1-14:0-2-lysophosphatidylcholine + Triacylglycerol (16:1(9Z)/20:5(5Z,8Z,11Z,14Z,17Z)/18:2(9Z,12Z)) | cytoplasm | - | G_303064 | -
Phospholipid: diacylglycerol acyltransferase (14:0/20:5(5Z,8Z,11Z,14Z,17Z)/20:5(5Z,8Z,11Z,14Z,17Z)) | 1,2-Diacyl-sn-glycerol(14:0/20:5(5Z,8Z,11Z,14Z,17Z)) + Phosphatidylethanolamine(20:5(5Z,8Z,11Z,14Z,17Z)/20:5(5Z,8Z,11Z,14Z,17Z)) → Triacylglycerol (14:0/20:5(5Z,8Z,11Z,14Z,17Z)/20:5(5Z,8Z,11Z,14Z,17Z)) + 1-20:5(5Z,8Z,11Z,14Z,17Z)-2-lysophosphatidylethanolamine | cytoplasm | - | G_303064 | -
Phospholipid: diacylglycerol acyltransferase (16:0/20:5(5Z,8Z,11Z,14Z,17Z)/20:5(5Z,8Z,11Z,14Z,17Z)) | 1,2-Diacyl-sn-glycerol(16:0/20:5(5Z,8Z,11Z,14Z,17Z)) + Phosphatidylcholine(18:1(9Z)/20:5(5Z,8Z,11Z,14Z,17Z)) → Triacylglycerol (16:0/20:5(5Z,8Z,11Z,14Z,17Z)/20:5(5Z,8Z,11Z,14Z,17Z)) + 1-18:1(9Z)-2-lysophosphatidylcholine | cytoplasm | - | G_303064 | -
Phospholipid: diacylglycerol acyltransferase (14:0/20:5(5Z,8Z,11Z,14Z,17Z)/14:0) | 1,2-Diacyl-sn-glycerol(14:0/20:5(5Z,8Z,11Z,14Z,17Z)) + Phosphatidylethanolamine(18:0/14:0) → Triacylglycerol (14:0/20:5(5Z,8Z,11Z,14Z,17Z)/14:0) + 1-18:0-2-lysophosphatidylethanolamine | cytoplasm | - | G_303064 | -
Phospholipid: diacylglycerol acyltransferase (18:1(9Z)/16:0/16:1(9Z)) | Phosphatidylcholine(16:1(9Z)/16:1(9Z)) + 1,2-Diacyl-sn-glycerol(18:1(9Z)/16:0) → Triacylglycerol (18:1(9Z)/16:0/16:1(9Z)) + 1-16:1(9Z)-2-lysophosphatidylcholine | cytoplasm | - | G_303064 | -
Phospholipid: diacylglycerol acyltransferase (16:1(9Z)/20:5(5Z,8Z,11Z,14Z,17Z)/20:5(5Z,8Z,11Z,14Z,17Z)) | 1,2-Diacyl-sn-glycerol(16:1(9Z)/20:5(5Z,8Z,11Z,14Z,17Z)) + Phosphatidylethanolamine(20:5(5Z,8Z,11Z,14Z,17Z)/20:5(5Z,8Z,11Z,14Z,17Z)) → 1-20:5(5Z,8Z,11Z,14Z,17Z)-2-lysophosphatidylethanolamine + Triacylglycerol (16:1(9Z)/20:5(5Z,8Z,11Z,14Z,17Z)/20:5(5Z,8Z,11Z,14Z,17Z)) | cytoplasm | - | G_303064 | -
Phospholipid: diacylglycerol acyltransferase (14:0/16:1(9Z)/16:0) | 1,2-Diacyl-sn-glycerol(14:0/16:1(9Z)) + Phosphatidylethanolamine(18:2(9Z,12Z)/16:0) → 1-18:2(9Z,12Z)-2-lysophosphatidylethanolamine + Triacylglycerol (14:0/16:1(9Z)/16:0) | cytoplasm | - | G_303064 | -
Phospholipid: diacylglycerol acyltransferase (20:5(5Z,8Z,11Z,14Z,17Z)/20:5(5Z,8Z,11Z,14Z,17Z)/22:6(4Z,7Z,10Z,13Z,16Z,19Z)) | 1,2-Diacyl-sn-glycerol(20:5(5Z,8Z,11Z,14Z,17Z)/20:5(5Z,8Z,11Z,14Z,17Z)) + Phosphatidylcholine(20:5(5Z,8Z,11Z,14Z,17Z)/22:6(4Z,7Z,10Z,13Z,16Z,19Z)) → 1-20:5(5Z,8Z,11Z,14Z,17Z)-2-lysophosphatidylcholine + Triacylglycerol (20:5(5Z,8Z,11Z,14Z,17Z)/20:5(5Z,8Z,11Z,14Z,17Z)/22:6(4Z,7Z,10Z,13Z,16Z,19Z)) | cytoplasm | - | G_303064 | -
Phospholipid: diacylglycerol acyltransferase (14:0/14:0/16:1(9Z)) | Phosphatidylethanolamine(18:2(9Z,12Z)/16:1(9Z)) + 1,2-Diacyl-sn-glycerol(14:0/14:0) → Triacylglycerol (14:0/14:0/16:1(9Z)) + 1-18:2(9Z,12Z)-2-lysophosphatidylethanolamine | cytoplasm | - | G_303064 | -
Phospholipid: diacylglycerol acyltransferase (16:0/16:0/18:3(6Z,9Z,12Z)) | Phosphatidylcholine(18:2(9Z,12Z)/18:3(6Z,9Z,12Z)) + 1,2-Diacyl-sn-glycerol(16:0/16:0) → 1-18:2(9Z,12Z)-2-lysophosphatidylcholine + Triacylglycerol (16:0/16:0/18:3(6Z,9Z,12Z)) | cytoplasm | - | G_303064 | -
Acyl-COA: diacylglycerol acyltransferase (20:5(5Z,8Z,11Z,14Z,17Z)/20:5(5Z,8Z,11Z,14Z,17Z)/16:3(6Z,9Z,12Z)) | 1,2-Diacyl-sn-glycerol(20:5(5Z,8Z,11Z,14Z,17Z)/20:5(5Z,8Z,11Z,14Z,17Z)) + (6Z,9Z,12Z)-hexadecatrienoyl-CoA (C16:3) → Triacylglycerol (20:5(5Z,8Z,11Z,14Z,17Z)/20:5(5Z,8Z,11Z,14Z,17Z)/16:3(6Z,9Z,12Z)) + CoA | cytoplasm | - | G_311361 | -
Phospholipid: diacylglycerol acyltransferase (18:1(9Z)/16:1(9Z)/16:1(9Z)) | 1,2-Diacyl-sn-glycerol(18:1(9Z)/16:1(9Z)) + Phosphatidylcholine(18:0/16:1(9Z)) → Triacylglycerol (18:1(9Z)/16:1(9Z)/16:1(9Z)) + 1-18:0-2-lysophosphatidylcholine | cytoplasm | - | G_303064 | -
Phospholipid: diacylglycerol acyltransferase (16:0/20:5(5Z,8Z,11Z,14Z,17Z)/16:0) | 1,2-Diacyl-sn-glycerol(16:0/20:5(5Z,8Z,11Z,14Z,17Z)) + Phosphatidylethanolamine(20:5(5Z,8Z,11Z,14Z,17Z)/16:0) → 1-20:5(5Z,8Z,11Z,14Z,17Z)-2-lysophosphatidylethanolamine + Triacylglycerol (16:0/20:5(5Z,8Z,11Z,14Z,17Z)/16:0) | cytoplasm | - | G_303064 | -
Phospholipid: diacylglycerol acyltransferase (18:1(9Z)/20:5(5Z,8Z,11Z,14Z,17Z)/20:5(5Z,8Z,11Z,14Z,17Z)) | 1,2-Diacyl-sn-glycerol(18:1(9Z)/20:5(5Z,8Z,11Z,14Z,17Z)) + Phosphatidylcholine(14:0/20:5(5Z,8Z,11Z,14Z,17Z)) → 1-14:0-2-lysophosphatidylcholine + Triacylglycerol (18:1(9Z)/20:5(5Z,8Z,11Z,14Z,17Z)/20:5(5Z,8Z,11Z,14Z,17Z)) | cytoplasm | - | G_303064 | -
Phospholipid: diacylglycerol acyltransferase (16:1(9Z)/20:5(5Z,8Z,11Z,14Z,17Z)/20:4(5Z,8Z,11Z,14Z)) | 1,2-Diacyl-sn-glycerol(16:1(9Z)/20:5(5Z,8Z,11Z,14Z,17Z)) + Phosphatidylethanolamine(16:1(9Z)/20:4(5Z,8Z,11Z,14Z)) → 1-16:1(9Z)-2-lysophosphatidylethanolamine + Triacylglycerol (16:1(9Z)/20:5(5Z,8Z,11Z,14Z,17Z)/20:4(5Z,8Z,11Z,14Z)) | cytoplasm | - | G_303064 | -
Phospholipid: diacylglycerol acyltransferase (16:0/16:1(9Z)/18:3(6Z,9Z,12Z)) | 1,2-Diacyl-sn-glycerol(16:0/16:1(9Z)) + Phosphatidylcholine(18:0/18:3(6Z,9Z,12Z)) → Triacylglycerol (16:0/16:1(9Z)/18:3(6Z,9Z,12Z)) + 1-18:0-2-lysophosphatidylcholine | cytoplasm | - | G_303064 | -
Phospholipid: diacylglycerol acyltransferase (14:0/16:1(9Z)/16:1(9Z)) | 1,2-Diacyl-sn-glycerol(14:0/16:1(9Z)) + Phosphatidylcholine(20:5(5Z,8Z,11Z,14Z,17Z)/16:1(9Z)) → 1-20:5(5Z,8Z,11Z,14Z,17Z)-2-lysophosphatidylcholine + Triacylglycerol (14:0/16:1(9Z)/16:1(9Z)) | cytoplasm | - | G_303064 | -
Phospholipid: diacylglycerol acyltransferase (16:0/20:5(5Z,8Z,11Z,14Z,17Z)/18:3(6Z,9Z,12Z)) | 1,2-Diacyl-sn-glycerol(16:0/20:5(5Z,8Z,11Z,14Z,17Z)) + Phosphatidylcholine(18:0/18:3(6Z,9Z,12Z)) → Triacylglycerol (16:0/20:5(5Z,8Z,11Z,14Z,17Z)/18:3(6Z,9Z,12Z)) + 1-18:0-2-lysophosphatidylcholine | cytoplasm | - | G_303064 | -
Phospholipid: diacylglycerol acyltransferase (16:1(9Z)/20:4(5Z,8Z,11Z,14Z)/16:1(9Z)) | 1,2-Diacyl-sn-glycerol(16:1(9Z)/20:4(5Z,8Z,11Z,14Z)) + Phosphatidylethanolamine(18:2(9Z,12Z)/16:1(9Z)) → 1-18:2(9Z,12Z)-2-lysophosphatidylethanolamine + Triacylglycerol (16:1(9Z)/20:4(5Z,8Z,11Z,14Z)/16:1(9Z)) | cytoplasm | - | G_303064 | -
Phospholipid: diacylglycerol acyltransferase (14:0/20:5(5Z,8Z,11Z,14Z,17Z)/16:1(9Z)) | 1,2-Diacyl-sn-glycerol(14:0/20:5(5Z,8Z,11Z,14Z,17Z)) + Phosphatidylcholine(16:1(9Z)/16:1(9Z)) → Triacylglycerol (14:0/20:5(5Z,8Z,11Z,14Z,17Z)/16:1(9Z)) + 1-16:1(9Z)-2-lysophosphatidylcholine | cytoplasm | - | G_303064 | -
Phospholipid: diacylglycerol acyltransferase (20:5(5Z,8Z,11Z,14Z,17Z)/20:5(5Z,8Z,11Z,14Z,17Z)/18:2(9Z,12Z)) | 1,2-Diacyl-sn-glycerol(20:5(5Z,8Z,11Z,14Z,17Z)/20:5(5Z,8Z,11Z,14Z,17Z)) + Phosphatidylethanolamine(20:5(5Z,8Z,11Z,14Z,17Z)/18:2(9Z,12Z)) → Triacylglycerol (20:5(5Z,8Z,11Z,14Z,17Z)/20:5(5Z,8Z,11Z,14Z,17Z)/18:2(9Z,12Z)) + 1-20:5(5Z,8Z,11Z,14Z,17Z)-2-lysophosphatidylethanolamine | cytoplasm | - | G_303064 | -
Phospholipid: diacylglycerol acyltransferase (18:1(9Z)/16:1(9Z)/16:1(9Z)) | 1,2-Diacyl-sn-glycerol(18:1(9Z)/16:1(9Z)) + Phosphatidylethanolamine(22:6(4Z,7Z,10Z,13Z,16Z,19Z)/16:1(9Z)) → 1-22:6(4Z,7Z,10Z,13Z,16Z,19Z)-2-lysophosphatidylethanolamine + Triacylglycerol (18:1(9Z)/16:1(9Z)/16:1(9Z)) | cytoplasm | - | G_303064 | -
Phospholipid: diacylglycerol acyltransferase (16:1(9Z)/20:4(5Z,8Z,11Z,14Z)/16:1(9Z)) | 1,2-Diacyl-sn-glycerol(16:1(9Z)/20:4(5Z,8Z,11Z,14Z)) + Phosphatidylethanolamine(16:1(9Z)/16:1(9Z)) → 1-16:1(9Z)-2-lysophosphatidylethanolamine + Triacylglycerol (16:1(9Z)/20:4(5Z,8Z,11Z,14Z)/16:1(9Z)) | cytoplasm | - | G_303064 | -
Phospholipid: diacylglycerol acyltransferase (14:0/20:5(5Z,8Z,11Z,14Z,17Z)/14:0) | Phosphatidylcholine(18:0/14:0) + 1,2-Diacyl-sn-glycerol(14:0/20:5(5Z,8Z,11Z,14Z,17Z)) → Triacylglycerol (14:0/20:5(5Z,8Z,11Z,14Z,17Z)/14:0) + 1-18:0-2-lysophosphatidylcholine | cytoplasm | - | G_303064 | -
Phospholipid: diacylglycerol acyltransferase (16:0/14:0/16:0) | 1,2-Diacyl-sn-glycerol(16:0/14:0) + Phosphatidylethanolamine(16:1(9Z)/16:0) → Triacylglycerol (16:0/14:0/16:0) + 1-16:1(9Z)-2-lysophosphatidylethanolamine | cytoplasm | - | G_303064 | -
Phospholipid: diacylglycerol acyltransferase (16:1(9Z)/16:0/20:5(5Z,8Z,11Z,14Z,17Z)) | 1,2-Diacyl-sn-glycerol(16:1(9Z)/16:0) + Phosphatidylcholine(14:0/20:5(5Z,8Z,11Z,14Z,17Z)) → 1-14:0-2-lysophosphatidylcholine + Triacylglycerol (16:1(9Z)/16:0/20:5(5Z,8Z,11Z,14Z,17Z)) | cytoplasm | - | G_303064 | -
Phospholipid: diacylglycerol acyltransferase (18:1(9Z)/16:0/16:1(9Z)) | 1,2-Diacyl-sn-glycerol(18:1(9Z)/16:0) + Phosphatidylethanolamine(16:1(9Z)/16:1(9Z)) → Triacylglycerol (18:1(9Z)/16:0/16:1(9Z)) + 1-16:1(9Z)-2-lysophosphatidylethanolamine | cytoplasm | - | G_303064 | -
Acyl-CoA: diacylglycerol acyltransferase (16:1(9Z)/16:0/18:2(9Z,12Z)) | 1,2-Diacyl-sn-glycerol(16:1(9Z)/16:0) + (9Z,12Z)-octadecadienoyl-CoA → Triacylglycerol (16:1(9Z)/16:0/18:2(9Z,12Z)) + CoA | cytoplasm | - | ((G_311361 or G_301003) or G_309221) or G_310980 | -
Phospholipid: diacylglycerol acyltransferase (16:1(9Z)/16:1(9Z)/18:2(9Z,12Z)) | Phosphatidylethanolamine(16:1(9Z)/18:2(9Z,12Z)) + 1,2-Diacyl-sn-glycerol(16:1(9Z)/16:1(9Z)) → Triacylglycerol (16:1(9Z)/16:1(9Z)/18:2(9Z,12Z)) + 1-16:1(9Z)-2-lysophosphatidylethanolamine | cytoplasm | - | G_303064 | -
Acyl-CoA: diacylglycerol acyltransferase (16:0/16:0/16:0) | Palmitoyl-CoA (C16:0) + 1,2-Diacyl-sn-glycerol(16:0/16:0) → Triacylglycerol (16:0/16:0/16:0) + CoA | cytoplasm | - | ((G_311361 or G_301003) or G_309221) or G_310980 | -
Phospholipid: diacylglycerol acyltransferase (20:5(5Z,8Z,11Z,14Z,17Z)/20:5(5Z,8Z,11Z,14Z,17Z)/18:3(6Z,9Z,12Z)) | Phosphatidylcholine(14:0/18:3(6Z,9Z,12Z)) + 1,2-Diacyl-sn-glycerol(20:5(5Z,8Z,11Z,14Z,17Z)/20:5(5Z,8Z,11Z,14Z,17Z)) → Triacylglycerol (20:5(5Z,8Z,11Z,14Z,17Z)/20:5(5Z,8Z,11Z,14Z,17Z)/18:3(6Z,9Z,12Z)) + 1-14:0-2-lysophosphatidylcholine | cytoplasm | - | G_303064 | -
Phospholipid: diacylglycerol acyltransferase (16:1(9Z)/20:5(5Z,8Z,11Z,14Z,17Z)/18:3(6Z,9Z,12Z)) | 1,2-Diacyl-sn-glycerol(16:1(9Z)/20:5(5Z,8Z,11Z,14Z,17Z)) + Phosphatidylethanolamine(18:2(9Z,12Z)/18:3(6Z,9Z,12Z)) → 1-18:2(9Z,12Z)-2-lysophosphatidylethanolamine + Triacylglycerol (16:1(9Z)/20:5(5Z,8Z,11Z,14Z,17Z)/18:3(6Z,9Z,12Z)) | cytoplasm | - | G_303064 | -
Phospholipid: diacylglycerol acyltransferase (16:0/20:5(5Z,8Z,11Z,14Z,17Z)/22:6(4Z,7Z,10Z,13Z,16Z,19Z)) | Phosphatidylethanolamine(16:0/22:6(4Z,7Z,10Z,13Z,16Z,19Z)) + 1,2-Diacyl-sn-glycerol(16:0/20:5(5Z,8Z,11Z,14Z,17Z)) → Triacylglycerol (16:0/20:5(5Z,8Z,11Z,14Z,17Z)/22:6(4Z,7Z,10Z,13Z,16Z,19Z)) + 1-16:0-2-lysophosphatidylethanolamine | cytoplasm | - | G_303064 | -
Phospholipid: diacylglycerol acyltransferase (16:1(9Z)/20:5(5Z,8Z,11Z,14Z,17Z)/16:1(9Z)) | 1,2-Diacyl-sn-glycerol(16:1(9Z)/20:5(5Z,8Z,11Z,14Z,17Z)) + Phosphatidylethanolamine(22:6(4Z,7Z,10Z,13Z,16Z,19Z)/16:1(9Z)) → 1-22:6(4Z,7Z,10Z,13Z,16Z,19Z)-2-lysophosphatidylethanolamine + Triacylglycerol (16:1(9Z)/20:5(5Z,8Z,11Z,14Z,17Z)/16:1(9Z)) | cytoplasm | - | G_303064 | -
Phospholipid: diacylglycerol acyltransferase (16:0/16:0/18:2(9Z,12Z)) | Phosphatidylcholine(20:5(5Z,8Z,11Z,14Z,17Z)/18:2(9Z,12Z)) + 1,2-Diacyl-sn-glycerol(16:0/16:0) → 1-20:5(5Z,8Z,11Z,14Z,17Z)-2-lysophosphatidylcholine + Triacylglycerol (16:0/16:0/18:2(9Z,12Z)) | cytoplasm | - | G_303064 | -
Phospholipid: diacylglycerol acyltransferase (14:0/20:5(5Z,8Z,11Z,14Z,17Z)/18:3(6Z,9Z,12Z)) | 1,2-Diacyl-sn-glycerol(14:0/20:5(5Z,8Z,11Z,14Z,17Z)) + Phosphatidylcholine(16:0/18:3(6Z,9Z,12Z)) → Triacylglycerol (14:0/20:5(5Z,8Z,11Z,14Z,17Z)/18:3(6Z,9Z,12Z)) + 1-16:0-2-lysophosphatidylcholine | cytoplasm | - | G_303064 | -
Phospholipid: diacylglycerol acyltransferase (22:6(4Z,7Z,10Z,13Z,16Z,19Z)/20:5(5Z,8Z,11Z,14Z,17Z)/22:6(4Z,7Z,10Z,13Z,16Z,19Z)) | Phosphatidylcholine(16:0/22:6(4Z,7Z,10Z,13Z,16Z,19Z)) + 1,2-Diacyl-sn-glycerol(22:6(4Z,7Z,10Z,13Z,16Z,19Z)/20:5(5Z,8Z,11Z,14Z,17Z)) → Triacylglycerol (22:6(4Z,7Z,10Z,13Z,16Z,19Z)/20:5(5Z,8Z,11Z,14Z,17Z)/22:6(4Z,7Z,10Z,13Z,16Z,19Z)) + 1-16:0-2-lysophosphatidylcholine | cytoplasm | - | G_303064 | -
Phospholipid: diacylglycerol acyltransferase (16:1(9Z)/20:4(5Z,8Z,11Z,14Z)/16:1(9Z)) | 1,2-Diacyl-sn-glycerol(16:1(9Z)/20:4(5Z,8Z,11Z,14Z)) + Phosphatidylcholine(18:0/16:1(9Z)) → Triacylglycerol (16:1(9Z)/20:4(5Z,8Z,11Z,14Z)/16:1(9Z)) + 1-18:0-2-lysophosphatidylcholine | cytoplasm | - | G_303064 | -
Phospholipid: diacylglycerol acyltransferase (16:0/16:1(9Z)/18:3(6Z,9Z,12Z)) | Phosphatidylcholine(14:0/18:3(6Z,9Z,12Z)) + 1,2-Diacyl-sn-glycerol(16:0/16:1(9Z)) → 1-14:0-2-lysophosphatidylcholine + Triacylglycerol (16:0/16:1(9Z)/18:3(6Z,9Z,12Z)) | cytoplasm | - | G_303064 | -
Phospholipid: diacylglycerol acyltransferase (16:0/20:5(5Z,8Z,11Z,14Z,17Z)/18:3(6Z,9Z,12Z)) | 1,2-Diacyl-sn-glycerol(16:0/20:5(5Z,8Z,11Z,14Z,17Z)) + Phosphatidylethanolamine(18:1(9Z)/18:3(6Z,9Z,12Z)) → Triacylglycerol (16:0/20:5(5Z,8Z,11Z,14Z,17Z)/18:3(6Z,9Z,12Z)) + 1-18:1(9Z)-2-lysophosphatidylethanolamine | cytoplasm | - | G_303064 | -
Phospholipid: diacylglycerol acyltransferase (16:1(9Z)/20:4(5Z,8Z,11Z,14Z)/16:0) | 1,2-Diacyl-sn-glycerol(16:1(9Z)/20:4(5Z,8Z,11Z,14Z)) + Phosphatidylethanolamine(14:0/16:0) → Triacylglycerol (16:1(9Z)/20:4(5Z,8Z,11Z,14Z)/16:0) + 1-14:0-2-lysophosphatidylethanolamine | cytoplasm | - | G_303064 | -
Phospholipid: diacylglycerol acyltransferase (16:1(9Z)/16:1(9Z)/18:3(6Z,9Z,12Z)) | Phosphatidylethanolamine(22:6(4Z,7Z,10Z,13Z,16Z,19Z)/18:3(6Z,9Z,12Z)) + 1,2-Diacyl-sn-glycerol(16:1(9Z)/16:1(9Z)) → 1-22:6(4Z,7Z,10Z,13Z,16Z,19Z)-2-lysophosphatidylethanolamine + Triacylglycerol (16:1(9Z)/16:1(9Z)/18:3(6Z,9Z,12Z)) | cytoplasm | - | G_303064 | -
Phospholipid: diacylglycerol acyltransferase (16:1(9Z)/16:0/18:2(9Z,12Z)) | 1,2-Diacyl-sn-glycerol(16:1(9Z)/16:0) + Phosphatidylcholine(14:0/18:2(9Z,12Z)) → Triacylglycerol (16:1(9Z)/16:0/18:2(9Z,12Z)) + 1-14:0-2-lysophosphatidylcholine | cytoplasm | - | G_303064 | -
Phospholipid: diacylglycerol acyltransferase (16:1(9Z)/20:5(5Z,8Z,11Z,14Z,17Z)/18:3(6Z,9Z,12Z)) | 1,2-Diacyl-sn-glycerol(16:1(9Z)/20:5(5Z,8Z,11Z,14Z,17Z)) + Phosphatidylcholine(22:6(4Z,7Z,10Z,13Z,16Z,19Z)/18:3(6Z,9Z,12Z)) → 1-22:6(4Z,7Z,10Z,13Z,16Z,19Z)-2-lysophosphatidylcholine + Triacylglycerol (16:1(9Z)/20:5(5Z,8Z,11Z,14Z,17Z)/18:3(6Z,9Z,12Z)) | cytoplasm | - | G_303064 | -
Phospholipid: diacylglycerol acyltransferase (16:1(9Z)/16:0/18:2(9Z,12Z)) | 1,2-Diacyl-sn-glycerol(16:1(9Z)/16:0) + Phosphatidylethanolamine(18:0/18:2(9Z,12Z)) → Triacylglycerol (16:1(9Z)/16:0/18:2(9Z,12Z)) + 1-18:0-2-lysophosphatidylethanolamine | cytoplasm | - | G_303064 | -
Phospholipid: diacylglycerol acyltransferase (14:0/20:5(5Z,8Z,11Z,14Z,17Z)/20:4(5Z,8Z,11Z,14Z)) | 1,2-Diacyl-sn-glycerol(14:0/20:5(5Z,8Z,11Z,14Z,17Z)) + Phosphatidylethanolamine(20:5(5Z,8Z,11Z,14Z,17Z)/20:4(5Z,8Z,11Z,14Z)) → 1-20:5(5Z,8Z,11Z,14Z,17Z)-2-lysophosphatidylethanolamine + Triacylglycerol (14:0/20:5(5Z,8Z,11Z,14Z,17Z)/20:4(5Z,8Z,11Z,14Z)) | cytoplasm | - | G_303064 | -
Phospholipid: diacylglycerol acyltransferase (16:0/16:1(9Z)/16:1(9Z)) | 1,2-Diacyl-sn-glycerol(16:0/16:1(9Z)) + Phosphatidylethanolamine(16:1(9Z)/16:1(9Z)) → Triacylglycerol (16:0/16:1(9Z)/16:1(9Z)) + 1-16:1(9Z)-2-lysophosphatidylethanolamine | cytoplasm | - | G_303064 | -
Phospholipid: diacylglycerol acyltransferase (16:0/16:1(9Z)/16:0) | 1,2-Diacyl-sn-glycerol(16:0/16:1(9Z)) + Phosphatidylcholine(18:0/16:0) → Triacylglycerol (16:0/16:1(9Z)/16:0) + 1-18:0-2-lysophosphatidylcholine | cytoplasm | - | G_303064 | -
Phospholipid: diacylglycerol acyltransferase (16:1(9Z)/16:1(9Z)/16:1(9Z)) | Phosphatidylethanolamine(16:1(9Z)/16:1(9Z)) + 1,2-Diacyl-sn-glycerol(16:1(9Z)/16:1(9Z)) → 1-16:1(9Z)-2-lysophosphatidylethanolamine + Triacylglycerol (16:1(9Z)/16:1(9Z)/16:1(9Z)) | cytoplasm | - | G_303064 | -
Phospholipid: diacylglycerol acyltransferase (16:1(9Z)/20:5(5Z,8Z,11Z,14Z,17Z)/20:5(5Z,8Z,11Z,14Z,17Z)) | 1,2-Diacyl-sn-glycerol(16:1(9Z)/20:5(5Z,8Z,11Z,14Z,17Z)) + Phosphatidylcholine(18:1(9Z)/20:5(5Z,8Z,11Z,14Z,17Z)) → Triacylglycerol (16:1(9Z)/20:5(5Z,8Z,11Z,14Z,17Z)/20:5(5Z,8Z,11Z,14Z,17Z)) + 1-18:1(9Z)-2-lysophosphatidylcholine | cytoplasm | - | G_303064 | -
Phospholipid: diacylglycerol acyltransferase (22:6(4Z,7Z,10Z,13Z,16Z,19Z)/20:5(5Z,8Z,11Z,14Z,17Z)/20:4(5Z,8Z,11Z,14Z)) | 1,2-Diacyl-sn-glycerol(22:6(4Z,7Z,10Z,13Z,16Z,19Z)/20:5(5Z,8Z,11Z,14Z,17Z)) + Phosphatidylethanolamine(20:5(5Z,8Z,11Z,14Z,17Z)/20:4(5Z,8Z,11Z,14Z)) → 1-20:5(5Z,8Z,11Z,14Z,17Z)-2-lysophosphatidylethanolamine + Triacylglycerol (22:6(4Z,7Z,10Z,13Z,16Z,19Z)/20:5(5Z,8Z,11Z,14Z,17Z)/20:4(5Z,8Z,11Z,14Z)) | cytoplasm | - | G_303064 | -
Phospholipid: diacylglycerol acyltransferase (18:1(9Z)/16:1(9Z)/18:1(9Z)) | 1,2-Diacyl-sn-glycerol(18:1(9Z)/16:1(9Z)) + Phosphatidylethanolamine(16:1(9Z)/18:1(9Z)) → 1-16:1(9Z)-2-lysophosphatidylethanolamine + Triacylglycerol (18:1(9Z)/16:1(9Z)/18:1(9Z)) | cytoplasm | - | G_303064 | -
Phospholipid: diacylglycerol acyltransferase (16:1(9Z)/14:0/16:0) | Phosphatidylethanolamine(14:0/16:0) + 1,2-Diacyl-sn-glycerol(16:1(9Z)/14:0) → Triacylglycerol (16:1(9Z)/14:0/16:0) + 1-14:0-2-lysophosphatidylethanolamine | cytoplasm | - | G_303064 | -
Phospholipid: diacylglycerol acyltransferase (18:2(9Z,12Z)/20:5(5Z,8Z,11Z,14Z,17Z)/18:3(6Z,9Z,12Z)) | 1,2-Diacyl-sn-glycerol(18:2(9Z,12Z)/20:5(5Z,8Z,11Z,14Z,17Z)) + Phosphatidylcholine(16:1(9Z)/18:3(6Z,9Z,12Z)) → Triacylglycerol (18:2(9Z,12Z)/20:5(5Z,8Z,11Z,14Z,17Z)/18:3(6Z,9Z,12Z)) + 1-16:1(9Z)-2-lysophosphatidylcholine | cytoplasm | - | G_303064 | -
Phospholipid: diacylglycerol acyltransferase (18:2(9Z,12Z)/16:0/16:1(9Z)) | Phosphatidylcholine(18:1(9Z)/16:1(9Z)) + 1,2-Diacyl-sn-glycerol(18:2(9Z,12Z)/16:0) → Triacylglycerol (18:2(9Z,12Z)/16:0/16:1(9Z)) + 1-18:1(9Z)-2-lysophosphatidylcholine | cytoplasm | - | G_303064 | -
Phospholipid: diacylglycerol acyltransferase (16:1(9Z)/16:1(9Z)/16:1(9Z)) | Phosphatidylcholine(22:6(4Z,7Z,10Z,13Z,16Z,19Z)/16:1(9Z)) + 1,2-Diacyl-sn-glycerol(16:1(9Z)/16:1(9Z)) → 1-22:6(4Z,7Z,10Z,13Z,16Z,19Z)-2-lysophosphatidylcholine + Triacylglycerol (16:1(9Z)/16:1(9Z)/16:1(9Z)) | cytoplasm | - | G_303064 | -
Acyl-COA: diacylglycerol acyltransferase (20:5(5Z,8Z,11Z,14Z,17Z)/20:5(5Z,8Z,11Z,14Z,17Z)/16:4(6Z,9Z,12Z,15Z)) | 1,2-Diacyl-sn-glycerol(20:5(5Z,8Z,11Z,14Z,17Z)/20:5(5Z,8Z,11Z,14Z,17Z)) + (6Z,9Z,12Z,15Z)-hexadecatetraenoyl-CoA (C16:4) → Triacylglycerol (20:5(5Z,8Z,11Z,14Z,17Z)/20:5(5Z,8Z,11Z,14Z,17Z)/16:4(6Z,9Z,12Z,15Z)) + CoA | cytoplasm | - | G_311361 | -
Acyl-CoA: diacylglycerol acyltransferase (18:1(9Z)/16:1(9Z)/18:1(9Z)) | 1,2-Diacyl-sn-glycerol(18:1(9Z)/16:1(9Z)) + (9Z)-octadecenoyl-CoA → Triacylglycerol (18:1(9Z)/16:1(9Z)/18:1(9Z)) + CoA | cytoplasm | - | ((G_311361 or G_301003) or G_309221) or G_310980 | -
Phospholipid: diacylglycerol acyltransferase (14:0/20:5(5Z,8Z,11Z,14Z,17Z)/16:1(9Z)) | 1,2-Diacyl-sn-glycerol(14:0/20:5(5Z,8Z,11Z,14Z,17Z)) + Phosphatidylcholine(20:5(5Z,8Z,11Z,14Z,17Z)/16:1(9Z)) → 1-20:5(5Z,8Z,11Z,14Z,17Z)-2-lysophosphatidylcholine + Triacylglycerol (14:0/20:5(5Z,8Z,11Z,14Z,17Z)/16:1(9Z)) | cytoplasm | - | G_303064 | -
Phospholipid: diacylglycerol acyltransferase (16:0/16:0/18:2(9Z,12Z)) | 1,2-Diacyl-sn-glycerol(16:0/16:0) + Phosphatidylethanolamine(14:0/18:2(9Z,12Z)) → Triacylglycerol (16:0/16:0/18:2(9Z,12Z)) + 1-14:0-2-lysophosphatidylethanolamine | cytoplasm | - | G_303064 | -
Acyl-CoA: diacylglycerol acyltransferase (16:1(9Z)/16:0/16:0) | 1,2-Diacyl-sn-glycerol(16:1(9Z)/16:0) + Palmitoyl-CoA (C16:0) → Triacylglycerol (16:1(9Z)/16:0/16:0) + CoA | cytoplasm | - | ((G_311361 or G_301003) or G_309221) or G_310980 | -
Phospholipid: diacylglycerol acyltransferase (18:2(9Z,12Z)/20:5(5Z,8Z,11Z,14Z,17Z)/18:2(9Z,12Z)) | Phosphatidylethanolamine(18:0/18:2(9Z,12Z)) + 1,2-Diacyl-sn-glycerol(18:2(9Z,12Z)/20:5(5Z,8Z,11Z,14Z,17Z)) → Triacylglycerol (18:2(9Z,12Z)/20:5(5Z,8Z,11Z,14Z,17Z)/18:2(9Z,12Z)) + 1-18:0-2-lysophosphatidylethanolamine | cytoplasm | - | G_303064 | -
Phospholipid: diacylglycerol acyltransferase (16:1(9Z)/20:5(5Z,8Z,11Z,14Z,17Z)/20:4(5Z,8Z,11Z,14Z)) | 1,2-Diacyl-sn-glycerol(16:1(9Z)/20:5(5Z,8Z,11Z,14Z,17Z)) + Phosphatidylcholine(16:1(9Z)/20:4(5Z,8Z,11Z,14Z)) → Triacylglycerol (16:1(9Z)/20:5(5Z,8Z,11Z,14Z,17Z)/20:4(5Z,8Z,11Z,14Z)) + 1-16:1(9Z)-2-lysophosphatidylcholine | cytoplasm | - | G_303064 | -
Phospholipid: diacylglycerol acyltransferase (20:5(5Z,8Z,11Z,14Z,17Z)/20:5(5Z,8Z,11Z,14Z,17Z)/18:2(9Z,12Z)) | 1,2-Diacyl-sn-glycerol(20:5(5Z,8Z,11Z,14Z,17Z)/20:5(5Z,8Z,11Z,14Z,17Z)) + Phosphatidylethanolamine(16:1(9Z)/18:2(9Z,12Z)) → Triacylglycerol (20:5(5Z,8Z,11Z,14Z,17Z)/20:5(5Z,8Z,11Z,14Z,17Z)/18:2(9Z,12Z)) + 1-16:1(9Z)-2-lysophosphatidylethanolamine | cytoplasm | - | G_303064 | -
Phospholipid: diacylglycerol acyltransferase (20:5(5Z,8Z,11Z,14Z,17Z)/20:5(5Z,8Z,11Z,14Z,17Z)/22:6(4Z,7Z,10Z,13Z,16Z,19Z)) | Phosphatidylethanolamine(16:1(9Z)/22:6(4Z,7Z,10Z,13Z,16Z,19Z)) + 1,2-Diacyl-sn-glycerol(20:5(5Z,8Z,11Z,14Z,17Z)/20:5(5Z,8Z,11Z,14Z,17Z)) → Triacylglycerol (20:5(5Z,8Z,11Z,14Z,17Z)/20:5(5Z,8Z,11Z,14Z,17Z)/22:6(4Z,7Z,10Z,13Z,16Z,19Z)) + 1-16:1(9Z)-2-lysophosphatidylethanolamine | cytoplasm | - | G_303064 | -
Phospholipid: diacylglycerol acyltransferase (22:6(4Z,7Z,10Z,13Z,16Z,19Z)/20:5(5Z,8Z,11Z,14Z,17Z)/20:4(5Z,8Z,11Z,14Z)) | 1,2-Diacyl-sn-glycerol(22:6(4Z,7Z,10Z,13Z,16Z,19Z)/20:5(5Z,8Z,11Z,14Z,17Z)) + Phosphatidylcholine(18:1(9Z)/20:4(5Z,8Z,11Z,14Z)) → Triacylglycerol (22:6(4Z,7Z,10Z,13Z,16Z,19Z)/20:5(5Z,8Z,11Z,14Z,17Z)/20:4(5Z,8Z,11Z,14Z)) + 1-18:1(9Z)-2-lysophosphatidylcholine | cytoplasm | - | G_303064 | -
Phospholipid: diacylglycerol acyltransferase (16:0/20:5(5Z,8Z,11Z,14Z,17Z)/16:0) | 1,2-Diacyl-sn-glycerol(16:0/20:5(5Z,8Z,11Z,14Z,17Z)) + Phosphatidylcholine(18:1(9Z)/16:0) → Triacylglycerol (16:0/20:5(5Z,8Z,11Z,14Z,17Z)/16:0) + 1-18:1(9Z)-2-lysophosphatidylcholine | cytoplasm | - | G_303064 | -
Phospholipid: diacylglycerol acyltransferase (16:1(9Z)/16:0/16:0) | 1,2-Diacyl-sn-glycerol(16:1(9Z)/16:0) + Phosphatidylethanolamine(16:1(9Z)/16:0) → Triacylglycerol (16:1(9Z)/16:0/16:0) + 1-16:1(9Z)-2-lysophosphatidylethanolamine | cytoplasm | - | G_303064 | -
Phospholipid: diacylglycerol acyltransferase (14:0/20:5(5Z,8Z,11Z,14Z,17Z)/18:2(9Z,12Z)) | 1,2-Diacyl-sn-glycerol(14:0/20:5(5Z,8Z,11Z,14Z,17Z)) + Phosphatidylethanolamine(18:2(9Z,12Z)/18:2(9Z,12Z)) → 1-18:2(9Z,12Z)-2-lysophosphatidylethanolamine + Triacylglycerol (14:0/20:5(5Z,8Z,11Z,14Z,17Z)/18:2(9Z,12Z)) | cytoplasm | - | G_303064 | -
Phospholipid: diacylglycerol acyltransferase (14:0/16:1(9Z)/16:0) | 1,2-Diacyl-sn-glycerol(14:0/16:1(9Z)) + Phosphatidylcholine(16:1(9Z)/16:0) → Triacylglycerol (14:0/16:1(9Z)/16:0) + 1-16:1(9Z)-2-lysophosphatidylcholine | cytoplasm | - | G_303064 | -
Phospholipid: diacylglycerol acyltransferase (16:0/16:1(9Z)/16:1(9Z)) | 1,2-Diacyl-sn-glycerol(16:0/16:1(9Z)) + Phosphatidylcholine(14:0/16:1(9Z)) → 1-14:0-2-lysophosphatidylcholine + Triacylglycerol (16:0/16:1(9Z)/16:1(9Z)) | cytoplasm | - | G_303064 | -
Phospholipid: diacylglycerol acyltransferase (16:1(9Z)/16:0/20:5(5Z,8Z,11Z,14Z,17Z)) | Phosphatidylcholine(20:5(5Z,8Z,11Z,14Z,17Z)/20:5(5Z,8Z,11Z,14Z,17Z)) + 1,2-Diacyl-sn-glycerol(16:1(9Z)/16:0) → 1-20:5(5Z,8Z,11Z,14Z,17Z)-2-lysophosphatidylcholine + Triacylglycerol (16:1(9Z)/16:0/20:5(5Z,8Z,11Z,14Z,17Z)) | cytoplasm | - | G_303064 | -
Phospholipid: diacylglycerol acyltransferase (14:0/20:5(5Z,8Z,11Z,14Z,17Z)/16:0) | 1,2-Diacyl-sn-glycerol(14:0/20:5(5Z,8Z,11Z,14Z,17Z)) + Phosphatidylethanolamine(18:1(9Z)/16:0) → 1-18:1(9Z)-2-lysophosphatidylethanolamine + Triacylglycerol (14:0/20:5(5Z,8Z,11Z,14Z,17Z)/16:0) | cytoplasm | - | G_303064 | -
Phospholipid: diacylglycerol acyltransferase (16:0/20:5(5Z,8Z,11Z,14Z,17Z)/20:4(5Z,8Z,11Z,14Z)) | 1,2-Diacyl-sn-glycerol(16:0/20:5(5Z,8Z,11Z,14Z,17Z)) + Phosphatidylcholine(16:0/20:4(5Z,8Z,11Z,14Z)) → Triacylglycerol (16:0/20:5(5Z,8Z,11Z,14Z,17Z)/20:4(5Z,8Z,11Z,14Z)) + 1-16:0-2-lysophosphatidylcholine | cytoplasm | - | G_303064 | -
Phospholipid: diacylglycerol acyltransferase (20:5(5Z,8Z,11Z,14Z,17Z)/20:5(5Z,8Z,11Z,14Z,17Z)/18:3(6Z,9Z,12Z)) | 1,2-Diacyl-sn-glycerol(20:5(5Z,8Z,11Z,14Z,17Z)/20:5(5Z,8Z,11Z,14Z,17Z)) + Phosphatidylethanolamine(16:0/18:3(6Z,9Z,12Z)) → Triacylglycerol (20:5(5Z,8Z,11Z,14Z,17Z)/20:5(5Z,8Z,11Z,14Z,17Z)/18:3(6Z,9Z,12Z)) + 1-16:0-2-lysophosphatidylethanolamine | cytoplasm | - | G_303064 | -
Phospholipid: diacylglycerol acyltransferase (18:1(9Z)/20:5(5Z,8Z,11Z,14Z,17Z)/22:6(4Z,7Z,10Z,13Z,16Z,19Z)) | Phosphatidylethanolamine(20:5(5Z,8Z,11Z,14Z,17Z)/22:6(4Z,7Z,10Z,13Z,16Z,19Z)) + 1,2-Diacyl-sn-glycerol(18:1(9Z)/20:5(5Z,8Z,11Z,14Z,17Z)) → 1-20:5(5Z,8Z,11Z,14Z,17Z)-2-lysophosphatidylethanolamine + Triacylglycerol (18:1(9Z)/20:5(5Z,8Z,11Z,14Z,17Z)/22:6(4Z,7Z,10Z,13Z,16Z,19Z)) | cytoplasm | - | G_303064 | -
Phospholipid: diacylglycerol acyltransferase (18:2(9Z,12Z)/20:5(5Z,8Z,11Z,14Z,17Z)/18:3(6Z,9Z,12Z)) | Phosphatidylethanolamine(16:0/18:3(6Z,9Z,12Z)) + 1,2-Diacyl-sn-glycerol(18:2(9Z,12Z)/20:5(5Z,8Z,11Z,14Z,17Z)) → 1-16:0-2-lysophosphatidylethanolamine + Triacylglycerol (18:2(9Z,12Z)/20:5(5Z,8Z,11Z,14Z,17Z)/18:3(6Z,9Z,12Z)) | cytoplasm | - | G_303064 | -
Phospholipid: diacylglycerol acyltransferase (22:6(4Z,7Z,10Z,13Z,16Z,19Z)/20:5(5Z,8Z,11Z,14Z,17Z)/22:6(4Z,7Z,10Z,13Z,16Z,19Z)) | Phosphatidylethanolamine(16:0/22:6(4Z,7Z,10Z,13Z,16Z,19Z)) + 1,2-Diacyl-sn-glycerol(22:6(4Z,7Z,10Z,13Z,16Z,19Z)/20:5(5Z,8Z,11Z,14Z,17Z)) → 1-16:0-2-lysophosphatidylethanolamine + Triacylglycerol (22:6(4Z,7Z,10Z,13Z,16Z,19Z)/20:5(5Z,8Z,11Z,14Z,17Z)/22:6(4Z,7Z,10Z,13Z,16Z,19Z)) | cytoplasm | - | G_303064 | -
Phospholipid: diacylglycerol acyltransferase (16:0/16:1(9Z)/16:0) | Phosphatidylethanolamine(20:5(5Z,8Z,11Z,14Z,17Z)/16:0) + 1,2-Diacyl-sn-glycerol(16:0/16:1(9Z)) → 1-20:5(5Z,8Z,11Z,14Z,17Z)-2-lysophosphatidylethanolamine + Triacylglycerol (16:0/16:1(9Z)/16:0) | cytoplasm | - | G_303064 | -
Phospholipid: diacylglycerol acyltransferase (16:1(9Z)/20:5(5Z,8Z,11Z,14Z,17Z)/22:6(4Z,7Z,10Z,13Z,16Z,19Z)) | 1,2-Diacyl-sn-glycerol(16:1(9Z)/20:5(5Z,8Z,11Z,14Z,17Z)) + Phosphatidylethanolamine(20:5(5Z,8Z,11Z,14Z,17Z)/22:6(4Z,7Z,10Z,13Z,16Z,19Z)) → 1-20:5(5Z,8Z,11Z,14Z,17Z)-2-lysophosphatidylethanolamine + Triacylglycerol (16:1(9Z)/20:5(5Z,8Z,11Z,14Z,17Z)/22:6(4Z,7Z,10Z,13Z,16Z,19Z)) | cytoplasm | - | G_303064 | -
Phospholipid: diacylglycerol acyltransferase (16:1(9Z)/20:5(5Z,8Z,11Z,14Z,17Z)/16:0) | 1,2-Diacyl-sn-glycerol(16:1(9Z)/20:5(5Z,8Z,11Z,14Z,17Z)) + Phosphatidylcholine(16:0/16:0) → Triacylglycerol (16:1(9Z)/20:5(5Z,8Z,11Z,14Z,17Z)/16:0) + 1-16:0-2-lysophosphatidylcholine | cytoplasm | - | G_303064 | -
Phospholipid: diacylglycerol acyltransferase (16:1(9Z)/20:5(5Z,8Z,11Z,14Z,17Z)/18:2(9Z,12Z)) | 1,2-Diacyl-sn-glycerol(16:1(9Z)/20:5(5Z,8Z,11Z,14Z,17Z)) + Phosphatidylcholine(18:2(9Z,12Z)/18:2(9Z,12Z)) → 1-18:2(9Z,12Z)-2-lysophosphatidylcholine + Triacylglycerol (16:1(9Z)/20:5(5Z,8Z,11Z,14Z,17Z)/18:2(9Z,12Z)) | cytoplasm | - | G_303064 | -
Phospholipid: diacylglycerol acyltransferase (14:0/20:5(5Z,8Z,11Z,14Z,17Z)/20:5(5Z,8Z,11Z,14Z,17Z)) | 1,2-Diacyl-sn-glycerol(14:0/20:5(5Z,8Z,11Z,14Z,17Z)) + Phosphatidylethanolamine(16:0/20:5(5Z,8Z,11Z,14Z,17Z)) → Triacylglycerol (14:0/20:5(5Z,8Z,11Z,14Z,17Z)/20:5(5Z,8Z,11Z,14Z,17Z)) + 1-16:0-2-lysophosphatidylethanolamine | cytoplasm | - | G_303064 | -
Phospholipid: diacylglycerol acyltransferase (18:1(9Z)/16:0/16:0) | Phosphatidylcholine(18:2(9Z,12Z)/16:0) + 1,2-Diacyl-sn-glycerol(18:1(9Z)/16:0) → 1-18:2(9Z,12Z)-2-lysophosphatidylcholine + Triacylglycerol (18:1(9Z)/16:0/16:0) | cytoplasm | - | G_303064 | -
Acyl-CoA: diacylglycerol acyltransferase (16:0/20:5(5Z,8Z,11Z,14Z,17Z)/20:5(5Z,8Z,11Z,14Z,17Z)) | 1,2-Diacyl-sn-glycerol(16:0/20:5(5Z,8Z,11Z,14Z,17Z)) + (5Z,8Z,11Z,14Z,17Z)-eicosapentaenoyl-CoA → Triacylglycerol (16:0/20:5(5Z,8Z,11Z,14Z,17Z)/20:5(5Z,8Z,11Z,14Z,17Z)) + CoA | cytoplasm | - | ((G_311361 or G_301003) or G_309221) or G_310980 | -
Phospholipid: diacylglycerol acyltransferase (14:0/20:5(5Z,8Z,11Z,14Z,17Z)/18:3(6Z,9Z,12Z)) | 1,2-Diacyl-sn-glycerol(14:0/20:5(5Z,8Z,11Z,14Z,17Z)) + Phosphatidylethanolamine(18:2(9Z,12Z)/18:3(6Z,9Z,12Z)) → Triacylglycerol (14:0/20:5(5Z,8Z,11Z,14Z,17Z)/18:3(6Z,9Z,12Z)) + 1-18:2(9Z,12Z)-2-lysophosphatidylethanolamine | cytoplasm | - | G_303064 | -
Phospholipid: diacylglycerol acyltransferase (14:0/14:0/16:1(9Z)) | Phosphatidylcholine(20:5(5Z,8Z,11Z,14Z,17Z)/16:1(9Z)) + 1,2-Diacyl-sn-glycerol(14:0/14:0) → Triacylglycerol (14:0/14:0/16:1(9Z)) + 1-20:5(5Z,8Z,11Z,14Z,17Z)-2-lysophosphatidylcholine | cytoplasm | - | G_303064 | -
Phospholipid: diacylglycerol acyltransferase (16:1(9Z)/16:0/20:5(5Z,8Z,11Z,14Z,17Z)) | 1,2-Diacyl-sn-glycerol(16:1(9Z)/16:0) + Phosphatidylethanolamine(16:1(9Z)/20:5(5Z,8Z,11Z,14Z,17Z)) → Triacylglycerol (16:1(9Z)/16:0/20:5(5Z,8Z,11Z,14Z,17Z)) + 1-16:1(9Z)-2-lysophosphatidylethanolamine | cytoplasm | - | G_303064 | -
Phospholipid: diacylglycerol acyltransferase (16:1(9Z)/14:0/16:1(9Z)) | Phosphatidylethanolamine(16:0/16:1(9Z)) + 1,2-Diacyl-sn-glycerol(16:1(9Z)/14:0) → Triacylglycerol (16:1(9Z)/14:0/16:1(9Z)) + 1-16:0-2-lysophosphatidylethanolamine | cytoplasm | - | G_303064 | -
Phospholipid: diacylglycerol acyltransferase (16:1(9Z)/16:1(9Z)/18:2(9Z,12Z)) | Phosphatidylcholine(18:2(9Z,12Z)/18:2(9Z,12Z)) + 1,2-Diacyl-sn-glycerol(16:1(9Z)/16:1(9Z)) → Triacylglycerol (16:1(9Z)/16:1(9Z)/18:2(9Z,12Z)) + 1-18:2(9Z,12Z)-2-lysophosphatidylcholine | cytoplasm | - | G_303064 | -
Phospholipid: diacylglycerol acyltransferase (16:0/20:5(5Z,8Z,11Z,14Z,17Z)/18:2(9Z,12Z)) | 1,2-Diacyl-sn-glycerol(16:0/20:5(5Z,8Z,11Z,14Z,17Z)) + Phosphatidylethanolamine(18:1(9Z)/18:2(9Z,12Z)) → 1-18:1(9Z)-2-lysophosphatidylethanolamine + Triacylglycerol (16:0/20:5(5Z,8Z,11Z,14Z,17Z)/18:2(9Z,12Z)) | cytoplasm | - | G_303064 | -
Acyl-CoA: diacylglycerol acyltransferase (20:5(5Z,8Z,11Z,14Z,17Z)/20:5(5Z,8Z,11Z,14Z,17Z)/22:6(4Z,7Z,10Z,13Z,16Z,19Z)) | 1,2-Diacyl-sn-glycerol(20:5(5Z,8Z,11Z,14Z,17Z)/20:5(5Z,8Z,11Z,14Z,17Z)) + (4Z,7Z,10Z,13Z,16Z,19Z)-docosahexaenoyl-CoA → Triacylglycerol (20:5(5Z,8Z,11Z,14Z,17Z)/20:5(5Z,8Z,11Z,14Z,17Z)/22:6(4Z,7Z,10Z,13Z,16Z,19Z)) + CoA | cytoplasm | - | ((G_311361 or G_301003) or G_309221) or G_310980 | -
Phospholipid: diacylglycerol acyltransferase (16:1(9Z)/14:0/16:0) | 1,2-Diacyl-sn-glycerol(16:1(9Z)/14:0) + Phosphatidylcholine(16:0/16:0) → Triacylglycerol (16:1(9Z)/14:0/16:0) + 1-16:0-2-lysophosphatidylcholine | cytoplasm | - | G_303064 | -
Phospholipid: diacylglycerol acyltransferase (20:5(5Z,8Z,11Z,14Z,17Z)/20:5(5Z,8Z,11Z,14Z,17Z)/18:2(9Z,12Z)) | 1,2-Diacyl-sn-glycerol(20:5(5Z,8Z,11Z,14Z,17Z)/20:5(5Z,8Z,11Z,14Z,17Z)) + Phosphatidylcholine(18:1(9Z)/18:2(9Z,12Z)) → Triacylglycerol (20:5(5Z,8Z,11Z,14Z,17Z)/20:5(5Z,8Z,11Z,14Z,17Z)/18:2(9Z,12Z)) + 1-18:1(9Z)-2-lysophosphatidylcholine | cytoplasm | - | G_303064 | -
Phospholipid: diacylglycerol acyltransferase (16:1(9Z)/20:5(5Z,8Z,11Z,14Z,17Z)/16:1(9Z)) | 1,2-Diacyl-sn-glycerol(16:1(9Z)/20:5(5Z,8Z,11Z,14Z,17Z)) + Phosphatidylcholine(22:6(4Z,7Z,10Z,13Z,16Z,19Z)/16:1(9Z)) → Triacylglycerol (16:1(9Z)/20:5(5Z,8Z,11Z,14Z,17Z)/16:1(9Z)) + 1-22:6(4Z,7Z,10Z,13Z,16Z,19Z)-2-lysophosphatidylcholine | cytoplasm | - | G_303064 | -
Phospholipid: diacylglycerol acyltransferase (20:5(5Z,8Z,11Z,14Z,17Z)/20:5(5Z,8Z,11Z,14Z,17Z)/20:5(5Z,8Z,11Z,14Z,17Z)) | 1,2-Diacyl-sn-glycerol(20:5(5Z,8Z,11Z,14Z,17Z)/20:5(5Z,8Z,11Z,14Z,17Z)) + Phosphatidylcholine(14:0/20:5(5Z,8Z,11Z,14Z,17Z)) → 1-14:0-2-lysophosphatidylcholine + Triacylglycerol (20:5(5Z,8Z,11Z,14Z,17Z)/20:5(5Z,8Z,11Z,14Z,17Z)/20:5(5Z,8Z,11Z,14Z,17Z)) | cytoplasm | - | G_303064 | -
Phospholipid: diacylglycerol acyltransferase (16:0/16:0/18:3(6Z,9Z,12Z)) | Phosphatidylethanolamine(16:0/18:3(6Z,9Z,12Z)) + 1,2-Diacyl-sn-glycerol(16:0/16:0) → Triacylglycerol (16:0/16:0/18:3(6Z,9Z,12Z)) + 1-16:0-2-lysophosphatidylethanolamine | cytoplasm | - | G_303064 | -
Phospholipid: diacylglycerol acyltransferase (18:1(9Z)/16:0/16:0) | 1,2-Diacyl-sn-glycerol(18:1(9Z)/16:0) + Phosphatidylethanolamine(16:0/16:0) → 1-16:0-2-lysophosphatidylethanolamine + Triacylglycerol (18:1(9Z)/16:0/16:0) | cytoplasm | - | G_303064 | -
Phospholipid: diacylglycerol acyltransferase (16:0/20:5(5Z,8Z,11Z,14Z,17Z)/22:6(4Z,7Z,10Z,13Z,16Z,19Z)) | 1,2-Diacyl-sn-glycerol(16:0/20:5(5Z,8Z,11Z,14Z,17Z)) + Phosphatidylcholine(22:6(4Z,7Z,10Z,13Z,16Z,19Z)/22:6(4Z,7Z,10Z,13Z,16Z,19Z)) → 1-22:6(4Z,7Z,10Z,13Z,16Z,19Z)-2-lysophosphatidylcholine + Triacylglycerol (16:0/20:5(5Z,8Z,11Z,14Z,17Z)/22:6(4Z,7Z,10Z,13Z,16Z,19Z)) | cytoplasm | - | G_303064 | -
Phospholipid: diacylglycerol acyltransferase (16:1(9Z)/14:0/18:2(9Z,12Z)) | Phosphatidylethanolamine(16:0/18:2(9Z,12Z)) + 1,2-Diacyl-sn-glycerol(16:1(9Z)/14:0) → Triacylglycerol (16:1(9Z)/14:0/18:2(9Z,12Z)) + 1-16:0-2-lysophosphatidylethanolamine | cytoplasm | - | G_303064 | -

Subsystem: Triacylglycerol biosynthesis